One subsystem of bg11-EX_photon_e478.046-treatment_6h_39Context_Model (extrevaro/e-merlin), a genome-scale metabolic model of an organism or community that the file does not name: 30 reactions and 9 genes.
The model file names no subsystems; reactions are grouped by the subsystem or pathway that their identifiers have in BiGG, VMH, KEGG or MetaCyc, so a group may be only a fragment of its pathway.

1. Stearoyl-CoA desaturase (delta-9 desaturase)
   2 H+ + O2 + Octadecanoyl-ACP (n-C18:0ACP) + 2 Reduced ferredoxin → 2 H2O + Cis-octadec-9-enoyl-[acyl-carrier protein] (n-C18 1) + 2 Oxidized ferredoxin  (cytosol)
   Genes: SGL_RS15040

2. 1-octadec-enoyl-sn-glycerol 3-phosphate O-acyltransferase (n-C18 1)
   1-octadec-9-enoyl-sn-glycerol 3-phosphate + Cis-octadec-9-enoyl-[acyl-carrier protein] (n-C18 1) → Acyl carrier protein + 1,2-dioctadec-9-enoyl-sn-glycerol 3-phosphate  (cytosol)
   Genes: SGL_RS12400

3. CDP-diacylglycerol synthetase (n-C18 1)
   H+ + 1,2-dioctadec-9-enoyl-sn-glycerol 3-phosphate + CTP C9H12N3O14P3 → Diphosphate + CDP-1,2-dioctadec-9-enoylglycerol  (cytosol)
   Genes: SGL_RS07110

4. Phosphatidylglycerol synthase (n-C18 1)
   CDP-1,2-dioctadec-9-enoylglycerol + Glycerol 3-phosphate → H+ + CMP C9H12N3O8P + Phosphatidylglycerophosphate (dioctadec-9-enoyl, n-C18 1)  (cytosol)
   Genes: SGL_RS11680

5. Phosphatidylglycerol phosphate phosphatase (n-C18 1)
   H2O + Phosphatidylglycerophosphate (dioctadec-9-enoyl, n-C18 1) → Phosphate + Phosphatidylglycerol (dioctadec-9-enoyl, n-C18 1)  (cytosol)

6. Glycerol-3-phosphate acyltransferase (C18 1)
   Cis-octadec-9-enoyl-[acyl-carrier protein] (n-C18 1) + Glycerol 3-phosphate → Acyl carrier protein + 1-octadec-9-enoyl-sn-glycerol 3-phosphate  (cytosol)
   Genes: SGL_RS04070 or SGL_RS09225

7. Stearoyl-CoA desaturase (delta-12 desaturase)
   2 H+ + O2 + Cis-octadec-9-enoyl-[acyl-carrier protein] (n-C18 1) + 2 Reduced ferredoxin → 2 H2O + Linoleoyl-ACP (n-C18 2ACP) + 2 Oxidized ferredoxin  (cytosol)
   Genes: SGL_RS10130

8. 1-octadec-enoyl-sn-glycerol 3-phosphate O-acyltransferase (n-C18 2)
   1-octadec-9-12-dienoyl-sn-glycerol 3-phosphate + Linoleoyl-ACP (n-C18 2ACP) → Acyl carrier protein + 1,2-dioctadec-9-12-dienoyl-sn-glycerol 3-phosphate  (cytosol)
   Genes: SGL_RS12400

9. CDP-diacylglycerol synthetase (n-C18 2)
   H+ + 1,2-dioctadec-9-12-dienoyl-sn-glycerol 3-phosphate + CTP C9H12N3O14P3 → Diphosphate + CDP-1,2-dioctadec-9-12-dienoylglycerol  (cytosol)
   Genes: SGL_RS07110

10. Phosphatidylglycerol synthase (n-C18 2)
   CDP-1,2-dioctadec-9-12-dienoylglycerol + Glycerol 3-phosphate → H+ + CMP C9H12N3O8P + Phosphatidylglycerophosphate (dioctadec-9-12-dienoyl, n-C18 2)  (cytosol)
   Genes: SGL_RS11680

11. Phosphatidylglycerol phosphate phosphatase (n-C18 2)
   H2O + Phosphatidylglycerophosphate (dioctadec-9-12-dienoyl, n-C18 2) → Phosphate + Phosphatidylglycerol (dioctadec-9-12-dienoyl, n-C18 2)  (cytosol)

12. Glycerol-3-phosphate acyltransferase (C18 2)
   Linoleoyl-ACP (n-C18 2ACP) + Glycerol 3-phosphate → Acyl carrier protein + 1-octadec-9-12-dienoyl-sn-glycerol 3-phosphate  (cytosol)
   Genes: SGL_RS04070 or SGL_RS09225

13. Stearoyl-CoA desaturase (delta-15 desaturase)
   2 H+ + O2 + Linoleoyl-ACP (n-C18 2ACP) + 2 Reduced ferredoxin → 2 H2O + 2 Oxidized ferredoxin + A-lineloyl-ACP (n-C18 3ACP)  (cytosol)
   Genes: SGL_RS10825

14. 1-octadec-enoyl-sn-glycerol 3-phosphate O-acyltransferase (n-C18 3)
   1-octadec-9-12-15-trienoyl-sn-glycerol 3-phosphate + A-lineloyl-ACP (n-C18 3ACP) → Acyl carrier protein + 1,2-dioctadec-9-12-15-trienoyl-sn-glycerol 3-phosphate  (cytosol)
   Genes: SGL_RS12400

15. CDP-diacylglycerol synthetase (n-C18 3)
   H+ + 1,2-dioctadec-9-12-15-trienoyl-sn-glycerol 3-phosphate + CTP C9H12N3O14P3 → Diphosphate + CDP-1,2-dioctadec-9-12-15-trienoylglycerol  (cytosol)
   Genes: SGL_RS07110

16. Phosphatidylglycerol synthase (n-C18 3)
   CDP-1,2-dioctadec-9-12-15-trienoylglycerol + Glycerol 3-phosphate → H+ + CMP C9H12N3O8P + Phosphatidylglycerophosphate (dioctadec-9-12-15-trienoyl, n-C18 3)  (cytosol)
   Genes: SGL_RS11680

17. Phosphatidylglycerol phosphate phosphatase (n-C18 3)
   H2O + Phosphatidylglycerophosphate (dioctadec-9-12-15-trienoyl, n-C18 3) → Phosphate + Phosphatidylglycerol (dioctadec-9-12-15-trienoyl, n-C18 3)  (cytosol)

18. Glycerol-3-phosphate acyltransferase (C18 3)
   A-lineloyl-ACP (n-C18 3ACP) + Glycerol 3-phosphate → Acyl carrier protein + 1-octadec-9-12-15-trienoyl-sn-glycerol 3-phosphate  (cytosol)
   Genes: SGL_RS04070 or SGL_RS09225

19. Stearoyl-CoA desaturase (delta-6 desaturase)
   2 H+ + O2 + 2 Reduced ferredoxin + A-lineloyl-ACP (n-C18 3ACP) → 2 H2O + OctadecatetraenoilACP + 2 Oxidized ferredoxin  (cytosol)
   Genes: SGL_RS11885

20. 1-octadec-enoyl-sn-glycerol 3-phosphate O-acyltransferase (n-C18 4)
   1-octadec-6-9-12-15-tetraenoyl-sn-glycerol 3-phosphate + OctadecatetraenoilACP → Acyl carrier protein + 1,2-dioctadec-6-9-12-15-tetraenoyl-sn-glycerol 3-phosphate  (cytosol)
   Genes: SGL_RS12400

21. CDP-diacylglycerol synthetase (n-C18 4)
   H+ + 1,2-dioctadec-6-9-12-15-tetraenoyl-sn-glycerol 3-phosphate + CTP C9H12N3O14P3 → Diphosphate + CDP-1,2-dioctadec-6-9-12-15-tetraenoylglycerol  (cytosol)
   Genes: SGL_RS07110

22. Phosphatidylglycerol synthase (n-C18 4)
   CDP-1,2-dioctadec-6-9-12-15-tetraenoylglycerol + Glycerol 3-phosphate → H+ + CMP C9H12N3O8P + Phosphatidylglycerophosphate (dioctadec-6-9-12-15-tetraenoyl, n-C18 4)  (cytosol)
   Genes: SGL_RS11680

23. Phosphatidylglycerol phosphate phosphatase (n-C18 4)
   H2O + Phosphatidylglycerophosphate (dioctadec-6-9-12-15-tetraenoyl, n-C18 4) → Phosphate + Phosphatidylglycerol (dioctadec-6-9-12-15-tetraenoyl, n-C18 4)  (cytosol)

24. Glycerol-3-phosphate acyltransferase (C18 3)
   OctadecatetraenoilACP + Glycerol 3-phosphate → Acyl carrier protein + 1-octadec-6-9-12-15-tetraenoyl-sn-glycerol 3-phosphate  (cytosol)
   Genes: SGL_RS04070 or SGL_RS09225

25. Stearoyl-CoA desaturase (delta-6 desaturase)
   2 H+ + O2 + Linoleoyl-ACP (n-C18 2ACP) + 2 Reduced ferredoxin → 2 H2O + G-linolenoilACP + 2 Oxidized ferredoxin  (cytosol)
   Genes: SGL_RS11885

26. 1-octadec-enoyl-sn-glycerol 3-phosphate O-acyltransferase (n-C18 3)
   1-octadec-6-9-12trienoyl-sn-glycerol 3-phosphate + G-linolenoilACP → Acyl carrier protein + 1,2-dioctadec-6-9-12-trienoyl-sn-glycerol 3-phosphate  (cytosol)
   Genes: SGL_RS12400

27. CDP-diacylglycerol synthetase (n-C18 3)
   H+ + 1,2-dioctadec-6-9-12-trienoyl-sn-glycerol 3-phosphate + CTP C9H12N3O14P3 → Diphosphate + CDP-1,2-dioctadec-6-9-12-trienoylglycerol  (cytosol)
   Genes: SGL_RS07110

28. Phosphatidylglycerol synthase (n-C18 3)
   CDP-1,2-dioctadec-6-9-12-trienoylglycerol + Glycerol 3-phosphate → H+ + CMP C9H12N3O8P + Phosphatidylglycerophosphate (dioctadec-6-9-12-trienoyl, n-C18 3)  (cytosol)
   Genes: SGL_RS11680

29. Phosphatidylglycerol phosphate phosphatase (n-C18 3)
   H2O + Phosphatidylglycerophosphate (dioctadec-6-9-12-trienoyl, n-C18 3) → Phosphate + Phosphatidylglycerol (dioctadec-6-9-12-trienoyl, n-C18 3)  (cytosol)

30. Glycerol-3-phosphate acyltransferase (C18 4)
   G-linolenoilACP + Glycerol 3-phosphate → Acyl carrier protein + 1-octadec-6-9-12trienoyl-sn-glycerol 3-phosphate  (cytosol)
   Genes: SGL_RS04070 or SGL_RS09225

Genes: SGL_RS12400, SGL_RS04070, SGL_RS09225, SGL_RS07110, SGL_RS10130, SGL_RS10825, SGL_RS11885, SGL_RS15040, SGL_RS11680

Subsystem: Fatty acid biosynthesis